EMBL GEMs Cellulosimicrobium cellulans JZ5, a genome-scale metabolic model of Cellulosimicrobium cellulans JZ5: subsystems with one or two reactions
The model file names no subsystems; reactions are grouped by the subsystem or pathway that their identifiers have in BiGG, VMH, KEGG or MetaCyc, so a group may be only a fragment of its pathway.

Benzoate degradation
- CoA + 3-Oxoadipyl-CoA → Acetyl-CoA + Succinyl-CoA in the cytosol. 3-oxoadipyl-CoA thiolase (EC 2.3.1.174), encoded by WP_083260021.1.

Urea cycle and metabolism of amino groups
- 4-Aminobutanal + H2O + NADP+ → 4-Aminobutanoate + 2 H+ + NADPH in the cytosol. 4-Aminobutyraldehyde:NAD+ oxidoreductase (EC 1.2.1.3), encoded by WP_069386441.1.

Tyrosine metabolism
- H2O + NAD+ + 2-Hydroxy-5-carboxymethylmuconate-Semialdehyde → 2 H+ + NADH + 5-Carboxymethyl-2-hydroxymuconate in the cytosol. 4 carboxy 2 hydroxymuconate 6 semialdehyde dehydrogenase (EC 1.2.1.60), no gene assigned.
- 2-Hydroxyhepta-2-4-dienedioate ⇌ 2-Oxohept-3-ene-1,7-dioate in the cytosol. 2-hydroxyhepta-2,4-diene-1,7-dioate isomerase, encoded by WP_069385303.1.

Aminosugars metabolism
- N-Acetyl-D-glucosamine 6-phosphate ⇌ N-Acetyl-D-glucosamine 1-phosphate in the cytosol. Phosphoacetylglucosamine mutase (EC 5.4.2.3), encoded by WP_069386397.1.

Carbohydrate Metabolism
- (S)-2-Acetolactate + H+ → CO2 + R Acetoin in the cytosol. Acetolactate decarboxylase (EC 4.1.1.5), no gene assigned.

Propanoate metabolism
- ATP + CoA + Propionate (n-C3:0) → AMP + Propanoyl-CoA + Diphosphate in the cytosol. Acetyl-CoA synthase (propionate) (EC 6.2.1.17), encoded by WP_069387757.1.
- ATP + Bicarbonate + Propanoyl-CoA → ADP + H+ + (S)-Methylmalonyl-CoA + Phosphate in the cytosol. Propionyl-CoA carboxylase (EC 6.4.1.3), no gene assigned.

Nucleotides and nucleic acids
- ATP + Deoxycytidine → ADP + DCMP + H+ in the cytosol. Deoxycytidine kinase (EC 2.7.1.145, 2.7.1.213, 2.7.1.74), no gene assigned.

Nucleotides
- DAMP + DATP ⇌ 2 DADP in the cytosol. Adenylate kinase (d form), encoded by WP_069386386.1.
- ATP + H+ + Sulfate → Adenosine 5'-phosphosulfate + Diphosphate in the cytosol. Sulfate adenylyltransferase (EC 2.7.7.4), encoded by WP_083259915.1 and WP_083259916.1.

IMP Biosynthesis
- 5-amino-1-(5-phospho-D-ribosyl)imidazole + CO2 ⇌ 5-amino-1-(5-phospho-D-ribosyl)imidazole-4-carboxylate + H+ in the cytosol. Phosphoribosylaminoimidazole carboxylase (EC 4.1.1.21), encoded by (WP_069386767.1 and WP_083260024.1) or (WP_069387714.1 and WP_083260024.1).

Redox Metabolism
- Formaldehyde + H2O + NAD+ → Formate + 2 H+ + NADH in the cytosol. Aldehyde dehydrogenase  formaldehyde  NAD (EC 1.2.1.46), encoded by WP_069385413.1.
- 2 H+ [cytosol] + Menaquinol 8 [cytosol] + 0.5 O2 [cytosol] → H2O [cytosol] + Menaquinone 8 [cytosol] + 2 H+ [extracellular space]. CYTBD2, encoded by WP_069387889.1 and WP_069387890.1 and WP_069387891.1 and WP_083259999.1.

Ubiquinone Biosynthesis
- 2-Demethylmenaquinone 8 + S-Adenosyl-L-methionine + H+ → S-Adenosyl-L-homocysteine + Menaquinol 8 in the cytosol. S-adenosylmethione:2-demthylmenaquinone methyltransferase (menaquinone 8), encoded by WP_069387235.1.

Starch metabolism
- 199 H2O + Amylose (n=300 repeat units, alpha-1,4-glc) → 100 D-Glucose + 100 Maltose in the extracellular space. Amylose hydrolysis by alpha-1,4-amylase, encoded by WP_083259595.1.

Pyrimidine metabolism
- CTP + H+ + H2O → Ammonium + UTP in the cytosol. DCTP deaminase (EC 3.5.4.13), encoded by WP_083259531.1.

Folate biosynthesis
- Dihydroneopterin → Glycolaldehyde + 2 Amino 4 hydroxy 6 hydroxymethyl 7 8 dihydropteridine in the cytosol. Dihydroneopterin aldolase, no gene assigned.

UTP/CTP de novo Synthesis
- (S)-Dihydroorotate + Menaquinone 6 ⇌ Orotate + Menaquinol 6 in the cytosol. DHORD3 (EC 1.3.3.1), encoded by WP_083260097.1.

Riboflavin metabolism
- GTP + 3 H2O → Formate + 2 H+ + Diphosphate + 2 5 Diamino 6 hydroxy 4 5 phosphoribosylamino pyrimidine in the cytosol. GTP cyclohydrolase II, encoded by WP_069387921.1.
- H+ + H2O + 2 5 Diamino 6 hydroxy 4 5 phosphoribosylamino pyrimidine → 5-Amino-6-(5'-phosphoribosylamino)uracil + Ammonium in the cytosol. Diaminohydroxyphosphoribosylaminopyrimidine deaminase, encoded by WP_083260061.1.

Photosynthesis
- H+ + NADP+ + 2 Reduced ferredoxin ⇌ NADPH + 2 Oxidized ferredoxin in the cytosol. Ferredoxin---NADP+ reductase (EC 1.18.1.2), no gene assigned.

Glycine, serine and threonine metabolism
- Glycine + H+ + Lipoylprotein → CO2 + S Aminomethyldihydrolipoylprotein in the cytosol. Glycine-cleavage complex (EC 1.4.4.2), encoded by WP_083259973.1.

One carbon pool by folate
- 5,6,7,8-Tetrahydrofolate + S Aminomethyldihydrolipoylprotein → 5,10-Methylenetetrahydrofolate + Ammonium + Dihydrolipolprotein in the cytosol. Glycine cleavage complex (EC 2.1.2.10), encoded by WP_069387448.1.

Glucan Metabolism
- 3 H2O + Beta-1,3/1,4-glucan (Barley, n=4, Glc beta1->3,4 Glc) → 4 D-Glucose in the cytosol. Glucan hydrolysis by beta-1,4- and beta-1,3 glucosidase, encoded by WP_069386272.1 or WP_069387067.1 or WP_083259952.1.
- 5 H2O + Beta-1,3/1,4-glucan (Barley, n=6, Glc beta1->3,4 Glc) → 6 D-Glucose in the cytosol. Glucan hydrolysis by beta-1,4- and beta-1,3 glucosidase, encoded by WP_069386272.1 or WP_069387067.1 or WP_083259952.1.

Glyoxylate Metabolism
- ATP + (R)-Glycerate → 3-Phospho-D-glycerate + ADP + H+ in the cytosol. Glycerate kinase (EC 2.7.1.31), encoded by WP_069386108.1.

Glycogen Metabolism
- 1124 H2O + Glycogen (n=1500 repeat units) (glc alpha 1,4/6 glc) → 750 D-Glucose + 375 Maltose in the extracellular space. Glycogen hydrolysis by samylases, encoded by WP_083259595.1.

Glutathione metabolism
- 2 Reduced glutathione + Hydrogen peroxide → Oxidized glutathione + 2 H2O in the cytosol. Glutathione peridoxase (EC 1.11.1.9), encoded by WP_069385409.1.

Central Metabolism
- Myo-Inositol + NAD+ → H+ + NADH + 2-Inosose in the cytosol. Inositol 2-dehydrogenase (EC 1.1.1.18), encoded by WP_069386592.1 or WP_069388036.1 or WP_083259767.1.
- Acetoacetate + Succinyl-CoA → Acetoacetyl-CoA + Succinate in the cytosol. 3-oxoacid CoA-transferase (Succinyl-CoA: acetoacetate) (EC 2.8.3.5), encoded by WP_069387057.1 and WP_083259874.1.

Fatty acid elongation
- Acetyl-CoA + 20 H+ + 7 Malonyl-CoA + 14 NADPH → 7 CO2 + 8 CoA + 6 H2O + Hexadecanoate (n-C16:0) + 14 NADP+ in the cytosol. B-ketoacyl synthetase (palmitate, n-C16:0) (EC 2.3.1.85), encoded by WP_069385778.1 and WP_069387564.1.

Channel-type facilitator
- Potassium [cytosol] + H+ [extracellular space] → H+ [cytosol] + Potassium [extracellular space]. Potassium transport out via proton antiport, encoded by WP_069387509.1 or WP_069387512.1 or WP_069387513.1 or WP_083259989.1.
- Nitrite [cytosol] → Nitrite [extracellular space]. Nitrite transport, extracellular, encoded by WP_083259994.1.

Respiratory chain
- D-Lactate + Menaquinone 6 → Pyruvate + Menaquinol 6 in the cytosol. LDH D1, no gene assigned.

Laminarine Metabolism
- H2O + Laminaribiose → 2 D-Glucose in the cytosol. Laminaribiase, encoded by WP_069387067.1 or WP_083259952.1.
- 14 H2O + Laminarin (n=30 repeat units, beta -1,3 glc) → 15 Laminaribiose in the extracellular space. Laminarinase (extracellular), encoded by WP_069386272.1.

Inositol phosphate metabolism
- D-Glucose 6-phosphate → 1D-myo-Inositol 1-phosphate in the cytosol. Myo Inositol 1 phosphate synthase (EC 5.5.1.4), encoded by WP_069386007.1 or WP_069388098.1.

1 2 Propanediol Catabolism
- CoA + NAD+ + Propanal ⇌ H+ + NADH + Propanoyl-CoA in the cytosol. Methylmalonate-semialdehyde dehydrogenase (propanol) (EC 1.2.1.87), no gene assigned.

Sugar Metabolism
- Maltoheptaose → Maltooligosyltrehalose in the cytosol. MOTS, encoded by WP_069386814.1.
- H2O + Maltooligosyltrehalose → Maltopentaose + Trehalose in the cytosol. MOTH, encoded by WP_083259818.1.

Energy Metabolism
- FADH2 + 2 NAD+ + Ferredoxin (reduced form 4:2) ⇌ FAD + 2 NADH + Ferredoxin (oxidized form 4:2) in the cytosol. NAD:FAD oxidoreductase, encoded by WP_069385742.1 and WP_069385761.1.

Nicotinate and nicotinamide metabolism
- H+ + Nicotinate + 5-Phospho-alpha-D-ribose 1-diphosphate → Nicotinate D-ribonucleotide + Diphosphate in the cytosol. NAPRTase (EC 2.4.2.11), encoded by WP_083259636.1.

Purine metabolism
- ATP + IDP → ADP + ITP in the cytosol. Nucleoside diphosphate kinase  ATPIDP (EC 2.7.4.6), encoded by WP_069386801.1.

Other
- H+ + Ammonia ⇌ Ammonium in the cytosol. Ammomnium proton dissociation, spontaneous (no gene).

Biomass and maintenance functions
- ATP + H2O → ADP + H+ + Phosphate in the cytosol. Nucleoside-triphosphatase (ATP) (EC 3.6.4.9), encoded by WP_069386137.1 or WP_069386696.1 or WP_069386937.1.
- ATP + H2O → ADP + H+ + Phosphate in the cytosol. ATP maintenance requirement (EC 3.6.1.15, 3.6.1.3, 3.6.1.5), spontaneous (no gene).

Membrane bioenergetics
- 2 H+ [cytosol] + Nitrate [cytosol] + Menaquinol 7 [cytosol] → H2O [cytosol] + Nitrite [cytosol] + 2 H+ [extracellular space] + Menaquinone 7 [cytosol]. Nitrate reductase, encoded by WP_069387537.1 and WP_083259995.1.

Gluconeogenesis
- H+ + Pyruvate + Lipoamide → CO2 + S-Acetyldihydrolipoamide in the cytosol. Pyruvate dehydrogenase (lipoamide) (EC 1.2.4.1), encoded by WP_069385253.1 or (WP_069386226.1 and WP_083259693.1).
- CoA + S-Acetyldihydrolipoamide ⇌ Acetyl-CoA + Dihydrolipoamide in the cytosol. Pyruvate dehydrogenase (dihydrolipoamide) reversible (EC 2.3.1.12), no gene assigned.

Respiration
- ATP + Diphosphate → ADP + Inorganic triphosphate in the cytosol. Polyphosphate kinase, encoded by WP_069386818.1 or WP_083259929.1.
- ATP + Phosphate → ADP + Diphosphate in the cytosol. Polyphosphate kinase, encoded by WP_069386818.1.

CoA Biosynthesis
- D-4'-Phosphopantothenate + ATP + L-Cysteine → N-((R)-4-Phosphopantothenoyl)-L-cysteine + AMP + H+ + Diphosphate in the cytosol. 4'-Phosphopantothenate:L-cysteine ligase (EC 6.3.2.5), encoded by WP_069387870.1.

Vitamin B6 metabolism
- O2 + Pyridoxine → Hydrogen peroxide + Pyridoxal in the cytosol. Pyridoxine oxidase (EC 1.4.3.5), encoded by WP_069386885.1.

Pyridoxine Metabolism
- 2 Hydrogen peroxide + Pyridoxamine → 2 H2O + Ammonium + 0.5 O2 + Pyridoxal in the cytosol. Pyridoxal oxidase (EC 1.4.3.5), encoded by WP_069386885.1.

Alternate Carbon source
- H2O + Raffinose → D-Fructose + Melibiose in the periplasm. Raffinose hydrolase (EC 3.2.1.26), no gene assigned.

Fructose and mannose metabolism
- H+ [extracellular space] + L-Rhamnose [extracellular space] → H+ [cytosol] + L-Rhamnose [cytosol]. L-rhamnose transport via proton symport, no gene assigned.

Cofactor Metabolism
- Isochorismate + Succinic semialdehyde → 2-Succinyl-6-hydroxy-2,4-cyclohexadiene-1-carboxylate + Pyruvate in the cytosol. SHCHCS, no gene assigned.
- Fe2+ + Sirohydrochlorin 2 → 2 H+ + Siroheme in the cytosol. SHCHF2, encoded by WP_083260085.1.

Oxidoreduction of electron transfer metabolites
- H+ + NADPH + Succinyl-CoA ⇌ CoA + NADP+ + Succinic semialdehyde in the cytosol. Succinyl-coA reductase (NADPH) (EC 1.2.1.76), encoded by WP_069387212.1.

Cofactor and Prosthetic Group Metabolism
- Hydrogen peroxide + Reduced thioredoxin → 2 H2O + Oxidized thioredoxin in the cytosol. Hydrogen peroxide reductase (thioredoxin) (EC 1.11.1.16), encoded by WP_069385409.1 or (WP_069385536.1 and WP_069386148.1) or (WP_069386148.1 and WP_069386149.1).

Thiamine metabolism
- H2O + Thiamin → 4-Amino-5-hydroxymethyl-2-methylpyrimidine + 4-Methyl-5-(2-hydroxyethyl)-thiazole + H+ in the cytosol. Thiaminase (EC 3.5.99.2), encoded by WP_083259919.1.

Tryptophan metabolism
- 2-Oxoglutarate + L-Tryptophan ⇌ L-Glutamate + Indolepyruvate in the cytosol. Tryptophan transaminase (EC 2.6.1.27), encoded by WP_069385535.1 or WP_069386278.1 or WP_069388064.1.

Aminosugar metabolism
- H2O + UDP-N-acetyl-D-glucosamine → N-Acetyl-D-mannosamine + H+ + UDP in the cytosol. UDP-N-acetyl-D-glucosamine 2-epimerase (Hydrolysis) (EC 5.1.3.7), encoded by WP_069385643.1.